AGORA2 Enterococcus faecalis B2535: Propanoate metabolism
Organism: Enterococcus faecalis B2535
4 reactions and 4 genes.

1. Acetoacetyl Coenzyme A:Acetate Coa-Transferase (AACOAT), EC 6.2.1.16
   Acetoacetate + ATP + CoA -> Acetoacetyl-CoA + AMP + Diphosphate  (cytosol)
   Genes: unknown gene and S9Y_RS07020

2. 2-Oxobutanoate formate lyase (OBTFL), EC 2.3.1.54
   2-Oxobutanoate + CoA -> Formate + Propanoyl-CoA  (cytosol)
   Genes: S9Y_RS12660

3. Phosphate acetyltransferase (PTA2), EC 2.3.1.8
   phosphate + Propanoyl-CoA -> CoA + Propanoyl phosphate  (cytosol)
   Genes: S9Y_RS09360

4. Propionate kinase (PPAKr), EC 2.7.2.1
   ADP + Propanoyl phosphate <-> ATP + Propionate  (cytosol)
   Genes: S9Y_RS14390